Urea cycle in Escherichia coli KTE7
Subsystem of AGORA2 Escherichia coli KTE7, a genome-scale metabolic model of Escherichia coli KTE7, version 2.01. It holds 8 reactions and 17 genes.

- Acetyl-CoA + L-glutamate -> N-acetyl-L-glutamate(2-) + CoA + H+ in the cytosol. N-acetylglutamate synthase (EC 2.3.1.1), encoded by 1169317.3.3958_1.peg.
- N(2)-acetyl-L-ornithine + H2O <-> Acetate + Ornithine in the cytosol. Acetylornithine deacetylase, reversible (EC 3.5.1.14, 3.5.1.16), encoded by 1169317.3.2608_10.peg or 1169317.3.3760.peg or 1169317.3.4585.peg.
- L-arginine + Glycine <-> guanidinoacetic acid + Ornithine in the cytosol. Glycine Amidinotransferase, Cytosolic (EC 2.1.4.1), encoded by WAW_RS00395 or WAW_RS18130 or WAW_RS08520 or WAW_RS22040.
- Carbamoyl phosphate + Ornithine <-> L-citrulline + H+ + phosphate in the cytosol. ornithine carbamoyltransferase (EC 2.1.3.3), encoded by 1169317.3.371_21.peg.
- H+ + Ornithine -> CO2 + Putrescine in the cytosol. Ornithine Decarboxylase (EC 4.1.1.17), encoded by (WAW_RS18715 or WP_001362902.1 or WP_000839776.1 or WAW_RS05700) or (WP_001120719.1 or WAW_RS06240).
- S-Adenosylmethioninamine + Putrescine -> 5-Methylthioadenosine + H+ + Spermidine in the cytosol. Spermidine Synthase (EC 2.5.1.16), encoded by WAW_RS21480.
- 2-acetamido-5-oxopentanoate + NADP+ + phosphate <-> N-acetyl-L-gamma-glutamyl phosphate(3-) + H+ + NADPH in the cytosol. N-acetyl-g-glutamyl-phosphate reductase (EC 1.2.1.38), encoded by 1169317.3.5230.peg.
- L-Glutamate 5-semialdehyde -> 1-Pyrroline-5-carboxylate + H2O + H+ in the cytosol. L-Glutamate 5-Semialdehyde Dehydratase (Spontaneous), no gene assigned.

Genes: 1169317.3.3958_1.peg, 1169317.3.2608_10.peg, 1169317.3.3760.peg, 1169317.3.4585.peg, 1169317.3.5230.peg, WAW_RS00395, WAW_RS18130, WAW_RS08520, WAW_RS22040, 1169317.3.371_21.peg, WAW_RS18715, WP_001362902.1, WP_000839776.1, WAW_RS05700, WP_001120719.1, WAW_RS06240, WAW_RS21480